Peptidoglycan biosynthesis in Lactiplantibacillus plantarum
Subsystem of Lactobacillus plantarum strain RI-011 (Tjmoutinho/Lactobacillus), a genome-scale metabolic model of Lactiplantibacillus plantarum. It holds 7 reactions and 5 genes.
The model file names no subsystems; reactions are grouped by the subsystem or pathway that their identifiers have in BiGG, VMH, KEGG or MetaCyc, so a group may be only a fragment of its pathway.

1. UDP-N-acetylmuramoyl-L-alanyl-D-glutamate:L-lysine gamma-ligase (ADP-forming), EC 6.3.2.7
   ATP + L-Lysine + UDP-N-acetylmuramoyl-L-alanyl-D-glutamate <=> ADP + Phosphate + H+ + UDP-N-acetylmuramoyl-L-alanyl-D-glutamyl-L-lysine  (cytosol)
   Genes: 1590_._360_._peg_._542

2. Undecaprenyl-diphosphate phosphohydrolase, EC 3.6.1.27
   H2O + Bactoprenyl diphosphate => Phosphate + 2 H+ + Undecaprenylphosphate  (cytosol)
   Genes: 1590_._360_._peg_._2200

3. UDPMurAc(oyl-L-Ala-D-gamma-Glu-L-Lys-D-Ala-D-Ala):undecaprenyl-phosphate phospho-N-acetylmuramoyl-pentapeptide-transferase, EC 2.7.8.13
   Undecaprenylphosphate + UDPMurAc(oyl-L-Ala-D-gamma-Glu-L-Lys-D-Ala-D-Ala) <=> UMP + MurAc(oyl-L-Ala-D-gamma-Glu-L-Lys-D-Ala-D-Ala)-diphospho- undecaprenol  (cytosol)
   Genes: 1590_._360_._peg_._1472

4. UDP-N-acetylmuramoyl-L-alanyl-gamma-D-glutamyl-meso-2,6-diaminopimeloyl-D-alanyl-D-alanine:undecaprenyl-phosphate phospho-N-acetylmuramoyl-pentapeptide-transferase, EC 2.7.8.13
   Undecaprenylphosphate + UDP-N-acetylmuramoyl-L-alanyl-D-glutamyl-6-carboxy-L-lysyl-D-alanyl- D-alanine <=> UMP + Undecaprenyl-diphospho-N-acetylmuramoyl-L-alanyl-D-glutamyl-meso-2-6-diaminopimeloyl-D-alanyl-D-alanine  (cytosol)
   Genes: 1590_._360_._peg_._1472

5. UDP-N-acetyl-D-glucosamine:undecaprenyl-diphospho-N-acetylmuramoyl-L-alanyl-gamma-D-glutamyl-meso-2,6-diaminopimeloyl-D-alanyl-D-alanine 4-beta-N-acetylglucosaminlytransferase, EC 2.4.1.227
   UDP-N-acetylglucosamine + Undecaprenyl-diphospho-N-acetylmuramoyl-L-alanyl-D-glutamyl-meso-2-6-diaminopimeloyl-D-alanyl-D-alanine <=> UDP + Undecaprenyl-diphospho-N-acetylmuramoyl--N-acetylglucosamine-L-ala-D-glu-meso-2-6-diaminopimeloyl-D-ala-D-ala  (cytosol)
   Genes: 1590_._360_._peg_._1470

6. UDP-N-acetyl-D-glucosamine:N-acetyl-alpha-D-muramyl(oyl-L-Ala-gamma-D-Glu-L-Lys-D-Ala-D-Ala)-diphosphoundecaprenol 4-beta-N-acetylglucosaminlytransferase, EC 2.4.1.227
   UDP-N-acetylglucosamine + MurAc(oyl-L-Ala-D-gamma-Glu-L-Lys-D-Ala-D-Ala)-diphospho- undecaprenol <=> UDP + Undecaprenyl-diphospho-N-acetylmuramoyl-(N-acetylglucosamine)-L-alanyl-gamma-D-glutamyl-L-lysyl-D-alanyl-D-alanine  (cytosol)
   Genes: 1590_._360_._peg_._1470

7. Undecaprenyl-diphospho-N-acetylmuramoyl-(N-acetylglucosamine)-L-alanyl-gamma-D-glutamyl-L-lysyl-D-alanyl-D-alanine:ammonia ligase (ADP-forming), EC 6.3.5.-
   ATP + NH3 + Undecaprenyl-diphospho-N-acetylmuramoyl-(N-acetylglucosamine)-L-alanyl-gamma-D-glutamyl-L-lysyl-D-alanyl-D-alanine => ADP + Phosphate + H+ + Undecaprenyl-diphospho-N-acetylmuramoyl-(N-acetylglucosamine)-L-alanyl-D-isoglutaminyl-L-lysyl-D-alanyl-D-alanine  (cytosol)
   Genes: 1590_._360_._peg_._552